Metabolism of xenobiotics by cytochrome P450 in Homo sapiens
Subsystem of MALME_3M (SysBioChalmers/EnzymeConstrained_humanModels), a genome-scale metabolic model of Homo sapiens. It holds 63 reactions and 36 genes.

1. HMR_6992, EC 1.14.14.1
   benzo[a]pyrene + H+ + NADPH + O2 → benzo[a]pyrene-9,10-oxide + H2O + NADP+  (cytosol)
   Genes: CYP1B1 or CYP1A1

2. HMR_6997
   benzo[a]pyrene-9,10-oxide → 9-hydroxybenzo[a]pyrene  (cytosol)

3. HMR_7000, EC 1.14.14.1
   9-hydroxybenzo[a]pyrene + H+ + NADPH + O2 → 9-hydroxybenzo[a]pyrene-4,5-oxide + H2O + NADP+  (cytosol)
   Genes: CYP1B1 or CYP1A1

4. HMR_6993, EC 1.14.14.1
   benzo[a]pyrene + H+ + NADPH + O2 → benzo[a]pyrene-7,8-oxide + H2O + NADP+  (cytosol)
   Genes: CYP1B1 or CYP1A1

5. HMR_6996, EC 3.3.2.9
   benzo[a]pyrene-7,8-oxide + H2O ⇌ benzo[a]pyrene-7,8-diol  (cytosol)
   Genes: EPHX1

6. HMR_6998, EC 2.5.1.18
   benzo[a]pyrene-7,8-diol + GSH + H+ → 7,8-dihydro-7-hydroxy-8-S-glutathionyl-benzo[a]pyrene + H2O  (cytosol)
   Genes: GSTO2 or GSTP1 or MGST2 or GSTT2 or GSTM1 or GSTM3 or MGST3 or GSTO1 or GSTM4 or GSTA4 or GSTK1 or GSTM2

7. HMR_6999, EC 1.14.14.1
   benzo[a]pyrene-7,8-diol + H+ + NADPH + O2 → benzo[a]pyrene-7,8-dihydrodiol-9,10-oxide + H2O + NADP+  (cytosol)
   Genes: CYP1B1 or CYP1A1

8. HMR_6994, EC 1.14.14.1
   benzo[a]pyrene + H+ + NADPH + O2 → benzo[a]pyrene-4,5-oxide + H2O + NADP+  (cytosol)
   Genes: CYP1B1 or CYP1A1

9. HMR_6995, EC 2.5.1.18
   4,5-dihydro-4-hydroxy-5-S-glutathionyl-benzo[a]pyrene ⇌ benzo[a]pyrene-4,5-oxide + GSH + H+  (cytosol)
   Genes: GSTO2 or GSTP1 or MGST2 or GSTT2 or GSTM1 or GSTM3 or MGST3 or GSTO1 or GSTM4 or GSTA4 or GSTK1 or GSTM2

10. HMR_7003, EC 2.5.1.18
   (1R,2S)-naphthalene 1,2-oxide + GSH → (1R)-hydroxy-(2R)-glutathionyl-1,2-dihydronaphthalene + H+  (cytosol)
   Genes: GSTO2 or GSTP1 or MGST2 or GSTT2 or GSTM1 or GSTM3 or MGST3 or GSTO1 or GSTM4 or GSTA4 or GSTK1 or GSTM2

11. HMR_7013, EC 2.5.1.18
   (1S,2R)-naphthalene 1,2-oxide + GSH → (1S)-hydroxy-(2S)-glutathionyl-1,2-dihydronaphthalene + H+  (cytosol)
   Genes: GSTO2 or GSTP1 or MGST2 or GSTT2 or GSTM1 or GSTM3 or MGST3 or GSTO1 or GSTM4 or GSTA4 or GSTK1 or GSTM2

12. HMR_7022, EC 2.5.1.18
   aflatoxin B1-exo-8,9-epoxide + GSH + H+ → aflatoxin B1-exo-8,9-epoxide-GSH  (cytosol)
   Genes: GSTO2 or GSTP1 or MGST2 or GSTT2 or GSTM1 or GSTM3 or MGST3 or GSTO1 or GSTM4 or GSTA4 or GSTK1 or GSTM2

13. HMR_7029, EC 2.5.1.18
   GSH + trichloroethene → hydrochloride + S-(1,2-dichlorovinyl)glutathione  (cytosol)
   Genes: GSTO2 or GSTP1 or MGST2 or GSTT2 or GSTM1 or GSTM3 or MGST3 or GSTO1 or GSTM4 or GSTA4 or GSTK1 or GSTM2

14. HMR_7041, EC 2.5.1.18
   bromobenzene-3,4-oxide + GSH + H+ → 3,4-dihydro-3-hydroxy-4-S-glutathionyl bromobenzene  (cytosol)
   Genes: GSTO2 or GSTP1 or MGST2 or GSTT2 or GSTM1 or GSTM3 or MGST3 or GSTO1 or GSTM4 or GSTA4 or GSTK1 or GSTM2

15. HMR_7050, EC 2.5.1.18
   bromobenzene-2,3-oxide + GSH + H+ → 2,3-dihydro-2-S-glutathionyl-3-hydroxy bromobenzene  (cytosol)
   Genes: GSTO2 or GSTP1 or MGST2 or GSTT2 or GSTM1 or GSTM3 or MGST3 or GSTO1 or GSTM4 or GSTA4 or GSTK1 or GSTM2

16. HMR_7079, EC 2.5.1.18
   1-nitronaphthalene-5,6-oxide + GSH + H+ → 1-nitro-5-hydroxy-6-glutathionyl-5,6-dihydronaphthalene  (cytosol)
   Genes: GSTO2 or GSTP1 or MGST2 or GSTT2 or GSTM1 or GSTM3 or MGST3 or GSTO1 or GSTM4 or GSTA4 or GSTK1 or GSTM2

17. HMR_7080, EC 2.5.1.18
   1-nitronaphthalene-5,6-oxide + GSH + H+ → 1-nitro-5-glutathionyl-6-hydroxy-5,6-dihydronaphthalene  (cytosol)
   Genes: GSTO2 or GSTP1 or MGST2 or GSTT2 or GSTM1 or GSTM3 or MGST3 or GSTO1 or GSTM4 or GSTA4 or GSTK1 or GSTM2

18. HMR_7083, EC 2.5.1.18
   1-nitronaphthalene-7,8-oxide + GSH + H+ → 1-nitro-7-hydroxy-8-glutathionyl-7,8-dihydronaphthalene  (cytosol)
   Genes: GSTO2 or GSTP1 or MGST2 or GSTT2 or GSTM1 or GSTM3 or MGST3 or GSTO1 or GSTM4 or GSTA4 or GSTK1 or GSTM2

19. HMR_7084, EC 2.5.1.18
   1-nitronaphthalene-7,8-oxide + GSH + H+ → 1-nitro-7-glutathionyl-8-hydroxy-7,8-dihydronaphthalene  (cytosol)
   Genes: GSTO2 or GSTP1 or MGST2 or GSTT2 or GSTM1 or GSTM3 or MGST3 or GSTO1 or GSTM4 or GSTA4 or GSTK1 or GSTM2

20. HMR_7089, EC 2.5.1.18
   2,2-dichloroacetaldehyde + GSH + H+ → S-(2,2-dichloro-1-hydroxy)ethyl glutathione  (cytosol)
   Genes: GSTO2 or GSTP1 or MGST2 or GSTT2 or GSTM1 or GSTM3 or MGST3 or GSTO1 or GSTM4 or GSTA4 or GSTK1 or GSTM2

21. HMR_7100, EC 2.5.1.18
   2-bromoacetaldehyde + GSH → 2 H+ + hydrobromic acid + S-(formylmethyl)glutathione  (cytosol)
   Genes: GSTO2 or GSTP1 or MGST2 or GSTT2 or GSTM1 or GSTM3 or MGST3 or GSTO1 or GSTM4 or GSTA4 or GSTK1 or GSTM2

22. HMR_7103
   1,2-dibromoethane + GSH → glutathione episulfonium ion + 2 H+ + 2 hydrobromic acid  (cytosol)
   Genes: GSTO2 or GSTP1 or MGST2 or GSTT2 or GSTT2B or GSTM1 or GSTM3 or MGST3 or GSTO1 or GSTM4 or GSTA4 or GSTK1 or GSTM2

23. HMR_7001, EC 1.14.14.1
   H+ + NADPH + naphthalene + O2 → (1R,2S)-naphthalene 1,2-oxide + H2O + NADP+  (cytosol)
   Genes: CYP1B1 or CYP1A1

24. HMR_7004, EC 3.3.2.9
   (1R,2S)-naphthalene 1,2-oxide + H2O → 1,2-dihydronaphthalene-1,2-diol  (cytosol)
   Genes: EPHX1

25. HMR_7005, EC 1.3.1.20
   1,2-dihydronaphthalene-1,2-diol + NADP+ → H+ + NADPH + naphthalene-1,2-diol  (cytosol)
   Genes: DHDH or AKR1C2

26. HMR_7002, EC 1.14.14.1
   H+ + NADPH + naphthalene + O2 → (1S,2R)-naphthalene 1,2-oxide + H2O + NADP+  (cytosol)
   Genes: CYP1B1 or CYP1A1

27. HMR_7014, EC 3.3.2.9
   (1S,2R)-naphthalene 1,2-oxide + H2O → 1,2-dihydronaphthalene-1,2-diol  (cytosol)
   Genes: EPHX1

28. HMR_7017, EC 1.14.14.1
   aflatoxin B1 + H+ + NADPH + O2 → aflatoxin Q1 + H2O + NADP+  (cytosol)
   Genes: CYP1B1 or CYP1A1

29. HMR_7019, EC 1.14.14.1
   aflatoxin M1 + H+ + NADPH + O2 ⇌ aflatoxin M1-8,9-epoxide + H2O + NADP+  (cytosol)
   Genes: CYP1B1 or CYP1A1

30. HMR_7021, EC 1.14.14.1
   aflatoxin B1 + H+ + NADPH + O2 → aflatoxin B1-exo-8,9-epoxide + H2O + NADP+  (cytosol)
   Genes: CYP1B1 or CYP1A1

31. HMR_7023, EC 3.3.2.9
   aflatoxin B1-exo-8,9-epoxide + H2O → aflatoxin B1 diol  (cytosol)
   Genes: EPHX1

32. HMR_7024
   aflatoxin B1 diol → aflatoxin B1 dialdehyde + H+  (cytosol)

33. HMR_7025, EC 1.1.1.11
   aflatoxin B1 dialdehyde + 2 H+ → 1,2,3,4-tetrahydro-alpha,7-dihydroxy-beta-(hydroxymethyl)-9-methoxy-3,4-dioxocyclopenta[c][1]benzopyran-6-propanal  (cytosol)
   Genes: AKR7A2 or AKR7A3

34. HMR_7026, EC 1.1.1.11
   1,2,3,4-tetrahydro-alpha,7-dihydroxy-beta-(hydroxymethyl)-9-methoxy-3,4-dioxocyclopenta[c][1]benzopyran-6-propanal + 3 H+ → 6-[2,3-dihydroxy-1-(hydroxymethyl)propyl]-1,2-dihydro-7-hydroxy-9-methoxy-cyclopenta[c][1]benzopyran-3,4-dione  (cytosol)
   Genes: AKR7A2 or AKR7A3

35. HMR_7027, EC 1.1.1.11
   aflatoxin B1 dialdehyde + 2 H+ → alpha-(1,2-dihydroxyethyl)-1,2,3,4-tetrahydro-7-hydroxy-9-methoxy-3,4-dioxocyclopenta[c][1]benzopyran-6-acetaldehyde  (cytosol)
   Genes: AKR7A2 or AKR7A3

36. HMR_7028, EC 1.1.1.11
   alpha-(1,2-dihydroxyethyl)-1,2,3,4-tetrahydro-7-hydroxy-9-methoxy-3,4-dioxocyclopenta[c][1]benzopyran-6-acetaldehyde + 3 H+ → 6-[2,3-dihydroxy-1-(hydroxymethyl)propyl]-1,2-dihydro-7-hydroxy-9-methoxy-cyclopenta[c][1]benzopyran-3,4-dione  (cytosol)
   Genes: AKR7A2 or AKR7A3

37. HMR_7030, EC 1.14.14.1
   H+ + NADPH + O2 + trichloroethene → H2O + NADP+ + TAG epoxide  (cytosol)
   Genes: CYP1B1 or CYP1A1

38. HMR_7033, EC 1.14.14.1
   H+ + NADPH + O2 + trichloroethene → chloral + H2O + NADP+  (cytosol)
   Genes: CYP1B1 or CYP1A1

39. HMR_7034
   chloral + H2O → chloral hydrate  (cytosol)

40. HMR_7035, EC 1.2.1.5
   chloral hydrate + NAD+ → 2 H+ + NADH + trichloroacetate  (cytosol)
   Genes: ALDH3B1 or ALDH1A3

41. HMR_7038, EC 1.1.1.1
   chloral hydrate + H+ + NADH → H2O + NAD+ + trichloroethanol  (cytosol)
   Genes: ADHFE1 or ADH5

42. HMR_7036, EC 1.14.14.1
   H+ + 2 NADPH + 2 O2 + trichloroethanol → 3 H2O + 2 NADP+ + trichloroacetate  (cytosol)
   Genes: CYP1B1 or CYP1A1

43. HMR_7039, EC 2.4.1.17
   trichloroethanol + UDP-glucuronate → H+ + trichloroethanol glucuronide + UDP  (cytosol)
   Genes: UGT2B7

44. HMR_7040, EC 1.14.14.1
   bromobenzene + H+ + NADPH + O2 → bromobenzene-3,4-oxide + H2O + NADP+  (cytosol)
   Genes: CYP1B1 or CYP1A1

45. HMR_7042, EC 3.3.2.9
   bromobenzene-3,4-oxide + H2O → bromobenzene-3,4-dihydrodiol  (cytosol)
   Genes: EPHX1

46. HMR_7048, EC 1.14.14.1
   bromobenzene + H+ + NADPH + O2 ⇌ bromobenzene-2,3-oxide + H2O + NADP+  (cytosol)
   Genes: CYP1B1 or CYP1A1

47. HMR_7052, EC 1.14.14.1
   7,12-dimethylbenz[a]anthracene + H+ + NADPH + O2 → 1a,11b-dihydro-4,9-dimethylbenz[a]anthra[3,4-b]oxirene + H2O + NADP+  (cytosol)
   Genes: CYP1B1

48. HMR_7055, EC 3.3.2.9
   1a,11b-dihydro-4,9-dimethylbenz[a]anthra[3,4-b]oxirene + H2O → trans-3,4-dihydro-3,4-dihydroxy-7,12-dimethylbenz[a]anthracene  (cytosol)
   Genes: EPHX1

49. HMR_7056, EC 1.14.14.1
   H+ + NADPH + O2 + trans-3,4-dihydro-3,4-dihydroxy-7,12-dimethylbenz[a]anthracene → (1aalpha,2beta,3alpha,11calpha)-1a,2,3,11c-tetrahydro-6,11-dimethylbenzo[6,7]phenanthro[3,4-b]oxirene-2,3-diol + H2O + NADP+  (cytosol)
   Genes: CYP1B1 or CYP1A1

50. HMR_7053, EC 1.14.14.1
   7,12-dimethylbenz[a]anthracene + H+ + NADPH + O2 → 7-hydroxymethyl-12-methylbenz[a]anthracene + H2O + NADP+  (cytosol)
   Genes: CYP1B1 or CYP1A1

51. HMR_7054, EC 1.14.14.1
   7,12-dimethylbenz[a]anthracene + H+ + NADPH + O2 → 7,12-dimethylbenz[a]anthracene 5,6-oxide + H2O + NADP+  (cytosol)
   Genes: CYP1B1 or CYP1A1

52. HMR_7058, EC 3.3.2.9
   7,12-dimethylbenz[a]anthracene 5,6-oxide + H2O → trans-5,6-dihydro-5,6-dihydroxy-7,12-dimethylbenz[a]anthracene  (cytosol)
   Genes: EPHX1

53. HMR_7059, EC 1.1.1.146, 1.1.1.184, 1.3.1.20
   4-(n-nitrosomethylamino)-1-(3-pyridyl)-1-butanone + H+ + NADPH → 4-(methylnitrosamino)-1-(3-pyridyl)-1-butanol + NADP+  (cytosol)
   Genes: DHDH or AKR1C2 or CBR1 or CBR3

54. HMR_7065, EC 2.4.1.17
   4-(methylnitrosamino)-1-(3-pyridyl)-1-butanol + UDP-glucuronate → 4-(methylnitrosamino)-1-(3-pyridyl)-1-butanol glucuronide + UDP  (cytosol)
   Genes: UGT2B7

55. HMR_7066, EC 2.4.1.17
   4-(methylnitrosamino)-1-(3-pyridyl)-1-butanol + UDP-glucuronate → NNAL-N-glucuronide + UDP  (cytosol)
   Genes: UGT2B7

56. HMR_7060, EC 1.14.14.1
   4-(n-nitrosomethylamino)-1-(3-pyridyl)-1-butanone + H+ + NADPH + O2 → 4-[(hydroxymethyl)nitrosoamino]-1-(3-pyridinyl)-1-butanone + H2O + NADP+  (cytosol)
   Genes: CYP1B1 or CYP1A1

57. HMR_7078, EC 1.14.14.1
   1-nitronaphthalene + 2 H+ + NADPH + O2 → 1-nitronaphthalene-5,6-oxide + H2O + NADP+  (cytosol)
   Genes: CYP1B1 or CYP1A1

58. HMR_7081, EC 3.3.2.9
   1-nitronaphthalene-5,6-oxide + H2O → 1-nitro-5,6-dihydroxy-dihydronaphthalene  (cytosol)
   Genes: EPHX1

59. HMR_7082, EC 1.14.14.1
   1-nitronaphthalene + 2 H+ + NADPH + O2 → 1-nitronaphthalene-7,8-oxide + H2O + NADP+  (cytosol)
   Genes: CYP1B1 or CYP1A1

60. HMR_7088, EC 1.14.14.1
   1,1-dichloroethylene + H+ + NADPH + O2 → 2,2-dichloroacetaldehyde + H2O + NADP+  (cytosol)
   Genes: CYP1B1 or CYP1A1

61. HMR_7099, EC 1.14.14.1
   1,2-dibromoethane + NADPH + O2 → 2-bromoacetaldehyde + H2O + hydrobromic acid + NADP+  (cytosol)
   Genes: CYP2E1

62. HMR_7688, EC 2.8.2.1
   PAPS + PNP → 4-nitrophenyl-sulfate + H+ + PAP  (cytosol)
   Genes: SULT1A4 or SULT1A3

63. HMR_9569, EC 3.1.3.1, 3.1.3.2, 3.1.3.41
   4-nitrophenyl-phosphate + H2O → Pi + PNP  (extracellular)
   Genes: ALDH3B1 or ACP5 or ACP2 or ACP1 or PXYLP1 or ALPL or ACP6 or ALDH1A3
   Evidence: PMID 11797369, 1730777, 388794